Burkholderia.gladioli_15_model (LanCong07/maize): Alternate Carbon Metabolism
Organism: Burkholderia gladioli
39 reactions and 12 genes.
The model file names no subsystems; reactions are grouped by the subsystem or pathway that their identifiers have in BiGG, VMH, KEGG or MetaCyc, so a group may be only a fragment of its pathway.

1. Acetyl-CoA:acetoacetyl-CoA transferase, EC 2.8.3.8, 2.8.3.9
   Acetoacetate + Acetyl-CoA => Acetoacetyl-CoA + Acetate  (cytosol)

2. Alcohol dehydrogenase (glycerol), EC 1.1.1.21, 1.1.1.72
   D-Glyceraldehyde + H+ + Nicotinamide adenine dinucleotide - reduced <=> Glycerol + Nicotinamide adenine dinucleotide  (cytosol)
   Genes: bin1_SPAdes_re_assembly_contigs_fa_33

3. Glycerol kinase, EC 2.7.1.30
   ATP + Glycerol => ADP + Glycerol 3-phosphate + H+  (cytosol)
   Genes: bin1_SPAdes_re_assembly_contigs_fa_35

4. Glycerol-3-phosphatase, EC 3.1.3.2, 3.1.3.21
   Glycerol 3-phosphate + H2O => Glycerol + Phosphate  (cytosol)

5. Aldehyde dehydrogenase (phenylacetaldehyde, NAD), EC 1.2.1.39, 1.2.1.5
   H2O + Nicotinamide adenine dinucleotide + Phenylacetaldehyde <=> 2 H+ + Nicotinamide adenine dinucleotide - reduced + Phenylacetic acid  (cytosol)
   Genes: bin1_SPAdes_re_assembly_contigs_fa_33

6. Phenylacetate-CoA ligase, EC 6.2.1.30
   ATP + Coenzyme A + Phenylacetic acid => AMP + Phenylacetyl-CoA + Diphosphate  (cytosol)
   Genes: bin1_SPAdes_re_assembly_contigs_fa_61

7. Phenylacetyl-CoA thioesterase
   H2O + Phenylacetyl-CoA => Coenzyme A + H+ + Phenylacetic acid  (cytosol)

8. Aldehyde dehydrogenase (acetaldehyde, NAD), EC 1.2.1.3, 1.2.1.5
   Acetaldehyde + H2O + Nicotinamide adenine dinucleotide => Acetate + 2 H+ + Nicotinamide adenine dinucleotide - reduced  (cytosol)
   Genes: bin1_SPAdes_re_assembly_contigs_fa_33

9. Aldehyde dehydrogenase (acetaldehyde, NADP), EC 1.2.1.-, 1.2.1.4, 1.2.1.5
   Acetaldehyde + H2O + Nicotinamide adenine dinucleotide phosphate => Acetate + 2 H+ + Nicotinamide adenine dinucleotide phosphate - reduced  (cytosol)
   Genes: bin1_SPAdes_re_assembly_contigs_fa_33

10. Aldehyde dehydrogenase (propanal, NADP)
   H2O + Nicotinamide adenine dinucleotide phosphate + Propanal => 2 H+ + Nicotinamide adenine dinucleotide phosphate - reduced + Propionate (n-C3:0)  (cytosol)
   Genes: bin1_SPAdes_re_assembly_contigs_fa_33

11. Propionate kinase, EC 2.7.2.15
   ADP + Propanoyl phosphate <=> ATP + Propionate (n-C3:0)  (cytosol)

12. Altronate hydrolase, EC 4.2.1.7
   D-Altronate => 2-Dehydro-3-deoxy-D-gluconate + H2O  (cytosol)
   Genes: bin1_SPAdes_re_assembly_contigs_fa_25

13. 2-dehydro-3-deoxygluconokinase, EC 2.7.1.178, 2.7.1.45
   2-Dehydro-3-deoxy-D-gluconate + ATP => 2-Dehydro-3-deoxy-D-gluconate 6-phosphate + ADP + H+  (cytosol)

14. Acetyl-CoA:butyrate-CoA transferase, EC 2.8.3.8
   Acetyl-CoA + Butyrate (n-C4:0) => Acetate + Butanoyl-CoA  (cytosol)

15. Fructose-1-phosphate kinase, EC 2.7.1.56
   ATP + D-Fructose 1-phosphate => ADP + D-Fructose 1,6-bisphosphate + H+  (cytosol)

16. Galactarate dehydratase, EC 4.2.1.42
   D-Galactarate => 5-Dehydro-4-deoxy-D-glucarate + H2O  (cytosol)
   Genes: bin1_SPAdes_re_assembly_contigs_fa_67

17. Hydroxypyruvate isomerase, EC 5.3.1.22
   Hydroxypyruvate <=> 2-Hydroxy-3-oxopropanoate  (cytosol)

18. Acetyl-CoA:hexanoate-CoA transferase, EC 2.8.3.8
   Acetyl-CoA + Hexanoate (n-C6:0) => Acetate + Hexanoyl-CoA (n-C6:0CoA)  (cytosol)

19. Lactaldehyde dehydrogenase, EC 1.2.1.22
   H2O + L-Lactaldehyde + Nicotinamide adenine dinucleotide => 2 H+ + L-Lactate + Nicotinamide adenine dinucleotide - reduced  (cytosol)
   Genes: bin1_SPAdes_re_assembly_contigs_fa_33

20. Lacaldehyde reductase (S-propane-1,2-diol forming), EC 1.1.1.77
   H+ + L-Lactaldehyde + Nicotinamide adenine dinucleotide - reduced <=> (S)-Propane-1,2-diol + Nicotinamide adenine dinucleotide  (cytosol)

21. 2-methylcitrate dehydratase, EC 4.2.1.79
   2-Methylcitrate => Cis-2-Methylaconitate + H2O  (cytosol)

22. 2-methylisocitrate dehydratase, EC 4.2.1.99
   Cis-2-Methylaconitate + H2O <=> Methylisocitrate  (cytosol)
   Genes: bin1_SPAdes_re_assembly_contigs_fa_16 or bin1_SPAdes_re_assembly_contigs_fa_52 or bin1_SPAdes_re_assembly_contigs_fa_57

23. Maltodextrin phosphorylase (maltopentaose), EC 2.4.1.1
   Maltopentaose + Phosphate <=> D-Glucose 1-phosphate + Maltotetraose  (cytosol)

24. Maltooligosyltrehalose synthase (maltotetraose)
   Maltotetraose => Maltosyltrehalose  (cytosol)

25. Maltooligosyltrehalose trehalohydrolase (maltosyltrehalose)
   H2O + Maltosyltrehalose => Maltose + Trehalose  (cytosol)

26. Maltose trehalose isomerase, EC 5.4.99.16
   Trehalose <=> Maltose  (cytosol)
   Genes: bin1_SPAdes_re_assembly_contigs_fa_44

27. 3-oxoacid CoA-transferase (Succinyl-CoA: 3-methylbutanoate)
   3-Methylbutanoic acid + Succinyl-CoA <=> Isovaleryl-CoA + Succinate  (cytosol)

28. 3-Methylbutanoyl-CoA:(acceptor) 2,3-oxidoreductase, EC 1.3.8.4, 1.3.8.7, 1.3.99.10
   Flavin adenine dinucleotide oxidized + Isovaleryl-CoA <=> 3-Methylbut-2-enoyl-CoA + Flavin adenine dinucleotide reduced  (cytosol)

29. Propanoyl-CoA:NADP+ 2-oxidoreductase, EC 1.3.1.-, 1.3.1.84
   Nicotinamide adenine dinucleotide phosphate + Propanoyl-CoA <=> H+ + Nicotinamide adenine dinucleotide phosphate - reduced + Propenoyl-CoA  (cytosol)

30. Phytase (periplasm)
   6 H2O + Myo-Inositol hexakisphosphate => Myo-Inositol + 6 Phosphate  (periplasm)

31. Phosphopentomutase, EC 5.4.2.2, 5.4.2.7
   Alpha-D-Ribose 1-phosphate <=> Alpha-D-Ribose 5-phosphate  (cytosol)

32. Phosphate acetyltransferase, EC 2.3.1.222, 2.3.1.8
   Phosphate + Propanoyl-CoA => Coenzyme A + Propanoyl phosphate  (cytosol)
   Genes: bin1_SPAdes_re_assembly_contigs_fa_70

33. Tagaturonate reductase, EC 1.1.1.58
   D-Altronate + Nicotinamide adenine dinucleotide <=> H+ + Nicotinamide adenine dinucleotide - reduced + D-Tagaturonate  (cytosol)

34. Alpha,alpha-trehalose-phosphate synthase (UDP-forming), EC 2.4.1.15
   D-Glucose 6-phosphate + UDPglucose => H+ + Alpha,alpha'-Trehalose 6-phosphate + UDP  (cytosol)
   Genes: bin1_SPAdes_re_assembly_contigs_fa_65

35. Trehalose-phosphatase, EC 3.1.3.12
   H2O + Alpha,alpha'-Trehalose 6-phosphate => Phosphate + Trehalose  (cytosol)

36. Alpha,alpha-trehalase (periplasm), EC 3.2.1.28
   H2O + Trehalose => 2 D-Glucose  (periplasm)

37. Acyl-CoA dehydrogenase (pentanoyl-CoA)
   Flavin adenine dinucleotide oxidized + Pentanoyl-CoA <=> Flavin adenine dinucleotide reduced + Pent-2-enoyl-CoA  (cytosol)
   Genes: bin1_SPAdes_re_assembly_contigs_fa_74

38. Xylose isomerase, EC 5.3.1.5
   D-Glucose <=> D-Fructose  (cytosol)

39. Hexokinase (D-fructose:ATP), EC 2.7.1.1, 2.7.1.4
   ATP + D-Fructose => ADP + D-Fructose 6-phosphate + H+  (cytosol)

Genes: bin1_SPAdes_re_assembly_contigs_fa_33, bin1_SPAdes_re_assembly_contigs_fa_25, bin1_SPAdes_re_assembly_contigs_fa_67, bin1_SPAdes_re_assembly_contigs_fa_35, bin1_SPAdes_re_assembly_contigs_fa_16, bin1_SPAdes_re_assembly_contigs_fa_52, bin1_SPAdes_re_assembly_contigs_fa_57, bin1_SPAdes_re_assembly_contigs_fa_44, bin1_SPAdes_re_assembly_contigs_fa_61, bin1_SPAdes_re_assembly_contigs_fa_70, bin1_SPAdes_re_assembly_contigs_fa_65, bin1_SPAdes_re_assembly_contigs_fa_74